Purine metabolism in an organism or community that the file does not name
Subsystem of TBE6-bin-10 (celawson87/reverseEcology), a genome-scale metabolic model of an organism or community that the file does not name. It holds 42 reactions and 39 genes.
The model file names no subsystems; reactions are grouped by the subsystem or pathway that their identifiers have in BiGG, VMH, KEGG or MetaCyc, so a group may be only a fragment of its pathway.

1. hypoxanthine NAD oxidoreductase, EC 1.17.1.4
   H2O + NAD + HYXN ⇌ NADH + H+ + XAN  (cytosol)
   Genes: (TBE6-bin-10_CDS_3113 or TBE6-bin-10_CDS_3112) or TBE6-bin-10_CDS_3114

2. xanthine:NAD+ oxidoreductase, EC 1.1.1.204, 1.17.1.4
   H2O + NAD + XAN → NADH + H+ + Urate  (cytosol)
   Genes: (TBE6-bin-10_CDS_3113 or TBE6-bin-10_CDS_3112) and TBE6-bin-10_CDS_3114

3. guanosine 3 5 bisdiphosphate 3 diphosphohydrolase, EC 3.1.7.2
   H2O + Guanosine 3',5'-bis(diphosphate) → PPi + GDP  (cytosol)
   Genes: TBE6-bin-10_CDS_3944

4. S ureidoglycolate amidohydrolase decarboxylating, EC 3.5.1.116, 3.5.3.19
   H2O + 2 H+ + Ureidoglycolate → CO2 + 2 NH3 + Glyoxalate  (cytosol)
   Genes: TBE6-bin-10_CDS_4263

5. ATP:AMP phosphotransferase, EC 2.7.4.3
   ATP + AMP + H+ ⇌ 2 ADP  (cytosol)
   Genes: TBE6-bin-10_CDS_3616

6. Guanosine 5'-monophosphate phosphohydrolase, EC 3.1.3.5
   H2O + GMP → Phosphate + Guanosine  (cytosol)
   Genes: TBE6-bin-10_CDS_3685

7. 1-(5-Phospho-D-ribosyl)-5-amino-4-imidazolecarboxylate carboxy-lyase, EC 4.1.1.21
   H+ + 5'-Phosphoribosyl-4-carboxy-5-aminoimidazole → CO2 + AIR  (cytosol)
   Genes: (TBE6-bin-10_CDS_5179 and TBE6-bin-10_CDS_5180) or TBE6-bin-10_CDS_5179 or TBE6-bin-10_CDS_5180

8. 2 Formamido N1 5 phosphoribosylacetamidine cyclo ligase ADP forming, EC 6.3.3.1
   ATP + 5'-Phosphoribosylformylglycinamidine ⇌ ADP + Phosphate + H+ + AIR  (cytosol)
   Genes: TBE6-bin-10_CDS_5025 or TBE6-bin-10_CDS_5025

9. 2'-Deoxyguanosine 5'-monophosphate phosphohydrolase, EC 3.1.3.5
   H2O + dGMP → Phosphate + Deoxyguanosine  (cytosol)
   Genes: TBE6-bin-10_CDS_3685

10. (S)-Ureidoglycolate:NADP+ oxidoreductase, EC 1.1.1.154
   NADP + Ureidoglycolate ⇌ NADPH + H+ + Oxalurate  (cytosol)
   Genes: TBE6-bin-10_CDS_3714 or TBE6-bin-10_CDS_3714

11. (S)-Ureidoglycolate:NAD+ oxidoreductase, EC 1.1.1.154, 1.1.1.350
   NAD + Ureidoglycolate ⇌ NADH + H+ + Oxalurate  (cytosol)
   Genes: TBE6-bin-10_CDS_3714 or TBE6-bin-10_CDS_3714

12. 5 phosphoribosylamine diphosphate phospho alpha D ribosyltransferase glutamate amidating, EC 2.4.2.14
   H2O + L-Glutamine + PRPP → PPi + L-Glutamate + H+ + 5-Phosphoribosylamine  (cytosol)
   Genes: (TBE6-bin-10_CDS_5719 or TBE6-bin-10_CDS_3388 or TBE6-bin-10_CDS_2941) or TBE6-bin-10_CDS_5327

13. 5-Phospho-D-ribosylamine:glycine ligase (ADP-forming), EC 6.3.4.13
   ATP + Glycine + 5-Phosphoribosylamine → ADP + Phosphate + H+ + GAR  (cytosol)
   Genes: TBE6-bin-10_CDS_2958

14. ATP GDP phosphotransferase, EC 2.7.4.6
   ATP + GDP ⇌ ADP + GTP  (cytosol)
   Genes: TBE6-bin-10_CDS_4431

15. Adenosine 5'-monophosphate phosphohydrolase, EC 3.1.3.5
   H2O + AMP → Phosphate + Adenosine  (cytosol)
   Genes: TBE6-bin-10_CDS_3685

16. Adenosine ribohydrolase, EC 3.2.2.1, 3.2.2.7, 3.2.2.8
   H2O + Adenosine ⇌ D-Ribose + Adenine  (cytosol)
   Genes: TBE6-bin-10_CDS_1577

17. AMP diphosphate phospho D ribosyltransferase, EC 2.4.2.7, 2.4.2.8
   PRPP + Adenine → PPi + AMP + H+  (cytosol)
   Genes: TBE6-bin-10_CDS_3603

18. ATP:adenosine 5'-phosphotransferase, EC 2.7.1.20, 2.7.1.74
   ATP + Adenosine ⇌ ADP + AMP + H+  (cytosol)
   Genes: TBE6-bin-10_CDS_3910

19. IMP:L-aspartate ligase (GDP-forming), EC 6.3.4.4
   GTP + L-Aspartate + IMP → Phosphate + GDP + 2 H+ + Adenylosuccinate  (cytosol)
   Genes: TBE6-bin-10_CDS_4443

20. N6 1 2 dicarboxyethylAMP AMP lyase fumarate forming, EC 4.3.2.2
   Adenylosuccinate ⇌ AMP + Fumarate  (cytosol)
   Genes: TBE6-bin-10_CDS_5059 or TBE6-bin-10_CDS_5059

21. 1 5 Phosphoribosyl 5 amino 4 N succinocarboxamide imidazole AMP lyase, EC 4.3.2.2
   SAICAR ⇌ H+ + Fumarate + AICAR  (cytosol)
   Genes: TBE6-bin-10_CDS_5059 or TBE6-bin-10_CDS_5059

22. 10 Formyltetrahydrofolate 5 phosphoribosyl 5 amino 4 imidazolecarboxamide formyltransferase, EC 2.1.2.3
   10-Formyltetrahydrofolate + AICAR ⇌ Tetrahydrofolate + FAICAR  (cytosol)
   Genes: TBE6-bin-10_CDS_4921 and TBE6-bin-10_CDS_4921

23. IMP 1,2-hydrolase (decyclizing), EC 2.1.2.3, 3.5.4.10
   H2O + IMP ⇌ FAICAR  (cytosol)
   Genes: TBE6-bin-10_CDS_4921 and TBE6-bin-10_CDS_4921

24. Inosine 5'-monophosphate phosphohydrolase, EC 3.1.3.5, 3.1.3.99
   H2O + IMP → Phosphate + Inosine  (cytosol)
   Genes: TBE6-bin-10_CDS_3685

25. ATP:(d)GMP phosphotransferase, EC 2.7.4.12, 2.7.4.8
   ATP + H+ + dGMP ⇌ ADP + dGDP  (cytosol)
   Genes: TBE6-bin-10_CDS_3946 or TBE6-bin-10_CDS_3946

26. ATP dGDP phosphotransferase, EC 2.7.4.6
   ATP + dGDP ⇌ ADP + dGTP  (cytosol)
   Genes: TBE6-bin-10_CDS_4431

27. 1 5 Phosphoribosyl 5 amino 4 carboxyimidazole L aspartate ligase ADP forming, EC 6.3.2.6
   ATP + L-Aspartate + 5'-Phosphoribosyl-4-carboxy-5-aminoimidazole → ADP + Phosphate + H+ + SAICAR  (cytosol)
   Genes: TBE6-bin-10_CDS_5181 or TBE6-bin-10_CDS_5025

28. ATP IDP phosphotransferase, EC 2.7.4.6
   ATP + IDP ⇌ ADP + ITP  (cytosol)
   Genes: TBE6-bin-10_CDS_4431

29. ADPribose ribophosphohydrolase, EC 3.6.1.-, 3.6.1.13, 3.6.1.21
   H2O + ADPribose → AMP + 2 H+ + ribose-5-phosphate  (cytosol)
   Genes: TBE6-bin-10_CDS_5684 or TBE6-bin-10_CDS_5461

30. 2 Deoxyadenosine 5 diphosphate oxidized thioredoxin 2 oxidoreductase, EC 1.17.4.1
   ADP + trdrd → H2O + dADP + trdox  (cytosol)
   Genes: TBE6-bin-10_CDS_3555 or (TBE6-bin-10_CDS_3553 or TBE6-bin-10_CDS_3554)

31. ATP dAMP phosphotransferase, EC 2.7.4.11, 2.7.4.3
   ATP + H+ + dAMP ⇌ ADP + dADP  (cytosol)
   Genes: TBE6-bin-10_CDS_3616

32. ATP dADP phosphotransferase, EC 2.7.4.6
   ATP + dADP ⇌ ADP + dATP  (cytosol)
   Genes: TBE6-bin-10_CDS_4431

33. ATP:sulfate adenylyltransferase, EC 2.7.7.4
   ATP + Sulfate ⇌ PPi + APS  (cytosol)
   Genes: TBE6-bin-10_CDS_3674 or TBE6-bin-10_CDS_3673

34. ATP GTP 3 diphosphotransferase, EC 2.7.6.5
   ATP + GTP ⇌ AMP + 2 H+ + Guanosine 5'-triphosphate,3'-diphosphate  (cytosol)
   Genes: TBE6-bin-10_CDS_4838 or TBE6-bin-10_CDS_3944

35. ATP diphosphate lyase cyclizing 3 5 cyclic AMP forming, EC 4.6.1.1
   ATP → PPi + H+ + cAMP  (cytosol)
   Genes: TBE6-bin-10_CDS_5726 or TBE6-bin-10_CDS_5726

36. IMP:NAD+ oxidoreductase, EC 1.1.1.205
   H2O + NAD + IMP ⇌ NADH + H+ + XMP  (cytosol)
   Genes: TBE6-bin-10_CDS_5275 or TBE6-bin-10_CDS_5276 or TBE6-bin-10_CDS_4621

37. Xanthosine 5'-phosphate phosphohydrolase, EC 3.1.3.5
   H2O + XMP → Phosphate + Xanthosine  (cytosol)
   Genes: TBE6-bin-10_CDS_3685

38. 5 Phosphoribosylformylglycinamide L glutamine amido ligase ADP forming, EC 6.3.5.3
   H2O + ATP + L-Glutamine + N-Formyl-GAR → ADP + Phosphate + L-Glutamate + H+ + 5'-Phosphoribosylformylglycinamidine  (cytosol)
   Genes: TBE6-bin-10_CDS_5557 and TBE6-bin-10_CDS_5557

39. 2'-Deoxyadenosine 5'-monophosphate phosphohydrolase, EC 3.1.3.5
   H2O + dAMP → Phosphate + Deoxyadenosine  (cytosol)
   Genes: TBE6-bin-10_CDS_3685

40. 2 Deoxyguanosine 5 diphosphate oxidized thioredoxin 2 oxidoreductase, EC 1.17.4.1
   GDP + trdrd → H2O + dGDP + trdox  (cytosol)
   Genes: TBE6-bin-10_CDS_3555 or (TBE6-bin-10_CDS_3554 or TBE6-bin-10_CDS_3553)

41. 5-Hydroxyisourate amidohydrolase, EC 3.5.2.17
   H2O + 5-Hydroxyisourate → H+ + 5-Hydroxy-2-oxo-4-ureido-2,5-dihydro-1H-imidazole-5-carboxylate  (cytosol)
   Genes: TBE6-bin-10_CDS_4570

42. ATP GMP phosphotransferase, EC 2.7.4.8
   ATP + H+ + GMP ⇌ ADP + GDP  (cytosol)
   Genes: TBE6-bin-10_CDS_3946 or TBE6-bin-10_CDS_3946